Ruminococcus_sp_5_1_39BFAA (ChildrenGutMicrobialGEMs): Streptomycin biosynthesis
Organism: Ruminococcus sp. 5
6 reactions.

reaction | equation | compartment | EC | gene rule | PMID
dTTP:alpha-D-glucose-1-phosphate thymidylyltransferase | TTP + Glucose-1-phosphate <=> PPi + dTDPglucose | cytosol | 2.7.7.24 | - | -
dTDPglucose 4,6-hydro-lyase | dTDPglucose => H2O + dTDP-4-oxo-6-deoxy-D-glucose | cytosol | 4.2.1.46 | - | -
dTDP-4-dehydro-6-deoxy-D-glucose 3,5-epimerase | dTDP-4-oxo-6-deoxy-D-glucose <=> dTDP-4-oxo-L-rhamnose | cytosol | 5.1.3.13 | - | -
dTDP-6-deoxy-L-mannose:NADP+ 4-oxidoreductase | NADP + dTDP-rhamnose <=> H+ + NADPH + dTDP-4-oxo-L-rhamnose | cytosol | 1.1.1.133 | - | -
1D-myo-Inositol 3-phosphate phosphahydrolase | H2O + Inositol 3-phosphate => H+ + Phosphate + L-Inositol | cytosol | 3.1.3.25 | - | -
ATP:D-glucose 6-phosphotransferase | ATP + D-Glucose <=> ADP + D-glucose-6-phosphate | cytosol | 2.7.1.1 | - | -